# Nucleotide metabolism - Saccharolobus caldissimus
KEGG pathway scas01232
Organism: Saccharolobus caldissimus (Prokaryotes > Archaea > Thermoproteota > Saccharolobus)
Projected from a reference pathway through KEGG orthologs, so not all of it need apply to this organism.
Only part of this genome's gene assignments is listed here.
Class: Pathway map

## Deoxyribonucleotide biosynthesis, ADP/GDP/CDP/UDP => dATP/dGTP/dCTP/dUTP (module M00053, complete in this genome)
1. ADP => dADP. dADP + Thioredoxin disulfide + H2O <=> Thioredoxin + ADP (R02017, EC 1.17.4.1). Catalysed by ribonucleoside-diphosphate reductase alpha chain: SACC_08170; ribonucleoside-diphosphate reductase beta chain: nrdB_1 (SACC_14200), nrdB_2 (SACC_17780).
2. dADP <=> dATP. ATP + dADP <=> ADP + dATP (R01137, EC 2.7.4.6). Catalysed by nucleoside-diphosphate kinase: SACC_01420.
3. New starting compound: GDP => dGDP. dGDP + Thioredoxin disulfide + H2O <=> GDP + Thioredoxin (R02019, EC 1.17.4.1). Catalysed by ribonucleoside-diphosphate reductase alpha chain: SACC_08170; ribonucleoside-diphosphate reductase beta chain: nrdB_1, nrdB_2.
4. dGDP <=> dGTP. ATP + dGDP <=> ADP + dGTP (R01857, EC 2.7.4.6). Catalysed by nucleoside-diphosphate kinase: SACC_01420.
5. New starting compound: CDP => dCDP. dCDP + Thioredoxin disulfide + H2O <=> Thioredoxin + CDP (R02024, EC 1.17.4.1). Catalysed by ribonucleoside-diphosphate reductase alpha chain: SACC_08170; ribonucleoside-diphosphate reductase beta chain: nrdB_1, nrdB_2.
6. dCDP <=> dCTP. ATP + dCDP <=> ADP + dCTP (R02326, EC 2.7.4.6). Catalysed by nucleoside-diphosphate kinase: SACC_01420.
7. New starting compound: UDP <=> dUDP. dUDP + Thioredoxin disulfide + H2O <=> Thioredoxin + UDP (R02018, EC 1.17.4.1). Catalysed by ribonucleoside-diphosphate reductase alpha chain: SACC_08170; ribonucleoside-diphosphate reductase beta chain: nrdB_1, nrdB_2.
8. dUDP <=> dUTP. ATP + dUDP <=> ADP + dUTP (R02331, EC 2.7.4.6). Catalysed by nucleoside-diphosphate kinase: SACC_01420.

## Pyrimidine ribonucleotide biosynthesis, UMP => UDP/UTP,CDP/CTP (module M00052, complete in this genome)
1. UMP <=> UDP. ATP + UMP <=> ADP + UDP (R00158, EC 2.7.4.22). Catalysed by uridylate kinase: SACC_08630.
2. UDP <=> UTP. ATP + UDP <=> ADP + UTP (R00156, EC 2.7.4.6). Catalysed by nucleoside-diphosphate kinase: SACC_01420.
3. UTP => CTP. ATP + UTP + Ammonia <=> ADP + Orthophosphate + CTP (R00571, EC 6.3.4.2). Catalysed by CTP synthase: pyrG (SACC_01180). Alternatively: ATP + UTP + L-Glutamine + H2O <=> ADP + Orthophosphate + CTP + L-Glutamate (R00573, EC 6.3.4.2). Catalysed by CTP synthase: pyrG.
4. CTP <=> CDP. ATP + CDP <=> ADP + CTP (R00570, EC 2.7.4.6). Catalysed by nucleoside-diphosphate kinase: SACC_01420.

## Adenine ribonucleotide biosynthesis, IMP => ADP,ATP (module M00049, complete in this genome)
1. IMP => N6-(1,2-Dicarboxyethyl)-AMP. GTP + IMP + L-Aspartate <=> GDP + Orthophosphate + N6-(1,2-Dicarboxyethyl)-AMP (R01135, EC 6.3.4.4). Catalysed by adenylosuccinate synthase: SACC_01550.
2. N6-(1,2-Dicarboxyethyl)-AMP => AMP. N6-(1,2-Dicarboxyethyl)-AMP <=> Fumarate + AMP (R01083, EC 4.3.2.2). Catalysed by adenylosuccinate lyase: SACC_01520.
3. AMP <=> ADP. ATP + AMP <=> 2 ADP (R00127, EC 2.7.4.3). Catalysed by adenylate kinase: SACC_06510; adenylate kinase: SACC_05680.
4. ADP <=> ATP. ATP + NDP <=> ADP + Nucleoside triphosphate (R00331, EC 2.7.4.6). Catalysed by nucleoside-diphosphate kinase: SACC_01420.

## Pyrimidine deoxyribonucleotide biosynthesis, UDP => dTTP (module M00938, partly present)
1. UDP <=> dUDP. Reaction R02018 (SACC_08170, nrdB_1, nrdB_2), as in step 7 of module M00053.
2. dUDP <=> dUTP. Reaction R02331 (SACC_01420), as in step 8 of module M00053.
3. dUTP => dUMP. Reaction R02100.
4. dUMP => dTMP. 5,10-Methylenetetrahydrofolate + dUMP + NADPH + H+ <=> Tetrahydrofolate + dTMP + NADP+ (R06613, EC 2.1.1.148). Catalysed by thymidylate synthase (FAD): SACC_02330.
5. dTMP => dTDP. ATP + dTMP <=> ADP + dTDP (R02094, EC 2.7.4.9). Catalysed by dTMP kinase: SACC_07120, SACC_12810, SACC_12890.
6. dTDP <=> dTTP. ATP + dTDP <=> ADP + dTTP (R02093, EC 2.7.4.6). Catalysed by nucleoside-diphosphate kinase: SACC_01420.

## Guanine ribonucleotide biosynthesis, IMP => GDP,GTP (module M00050, partly present)
1. IMP => Xanthosine 5'-phosphate. Reaction R01130.
2. Xanthosine 5'-phosphate => GMP. ATP + Xanthosine 5'-phosphate + Ammonia <=> AMP + Diphosphate + GMP (R01230, EC 6.3.5.2). Catalysed by GMP synthase (glutamine-hydrolysing): SACC_18460, SACC_31660. Alternatively: ATP + Xanthosine 5'-phosphate + L-Glutamine + H2O <=> AMP + Diphosphate + GMP + L-Glutamate (R01231, EC 6.3.5.2). Catalysed by GMP synthase (glutamine-hydrolysing): SACC_18460, SACC_31660.
3. GMP <=> GDP. Reaction R00332.
4. GDP <=> GTP. ATP + GDP <=> ADP + GTP (R00330, EC 2.7.4.6). Catalysed by nucleoside-diphosphate kinase: SACC_01420.

## Further reactions
  Cytosine => Uracil. Cytosine + H2O <=> Uracil + Ammonia (R00974, EC 3.5.4.1). Catalysed by cytosine/creatinine deaminase: SACC_29670.
  Uracil => UMP. UMP + Diphosphate <=> Uracil + 5-Phospho-alpha-D-ribose 1-diphosphate (R00966, EC 2.4.2.9). Catalysed by uracil phosphoribosyltransferase: SACC_01450.
  CMP <=> CDP. ATP + CMP <=> ADP + CDP (R00512, EC 2.7.4.25). Catalysed by CMP/dCMP kinase: SACC_06480.
  dUMP => dUDP. ATP + dUMP <=> ADP + dUDP (R02098, EC 2.7.4.9). Catalysed by dTMP kinase: SACC_07120, SACC_12810, SACC_12890.
  dCMP <=> dCDP. ATP + dCMP <=> ADP + dCDP (R01665, EC 2.7.4.25). Catalysed by CMP/dCMP kinase: SACC_06480.
  dCTP => dUTP. dCTP + H2O <=> dUTP + Ammonia (R02325, EC 3.5.4.13). Catalysed by dCTP deaminase: SACC_01060, SACC_14760.
  ATP => ADP. ATP + H2O <=> ADP + Orthophosphate (R00086, EC 3.6.1.15). Catalysed by nucleoside-triphosphatase: SACC_21840.
  XTP => Xanthosine 5'-phosphate. XTP + H2O <=> Xanthosine 5'-phosphate + Diphosphate (R02720, EC 3.6.1.66). Catalysed by XTP/dITP diphosphohydrolase: SACC_05990.
  dIDP <=> dITP. ATP + dIDP <=> ADP + dITP (R03530, EC 2.7.4.6). Catalysed by nucleoside-diphosphate kinase: SACC_01420.
  dITP => 2'-Deoxyinosine 5'-phosphate. dITP + H2O <=> 2'-Deoxyinosine 5'-phosphate + Diphosphate (R03531, EC 3.6.1.66). Catalysed by XTP/dITP diphosphohydrolase: SACC_05990.
  XTP => XDP. XTP + H2O <=> XDP + Orthophosphate (R12589, EC 3.6.1.73). Catalysed by inosine/xanthosine triphosphatase: SACC_20460.
  ITP => IDP. ITP + H2O <=> IDP + Orthophosphate (R00719, EC 3.6.1.73). Catalysed by inosine/xanthosine triphosphatase: SACC_20460.
  IDP <=> ITP. ATP + IDP <=> ADP + ITP (R00722, EC 2.7.4.6). Catalysed by nucleoside-diphosphate kinase: SACC_01420.
  dAMP <=> dADP. ATP + dAMP <=> ADP + dADP (R01547, EC 2.7.4.3). Catalysed by adenylate kinase: SACC_06510; adenylate kinase: SACC_05680.

## Modules complete in this genome
  Adenine ribonucleotide biosynthesis, IMP => ADP,ATP (M00049)
  Pyrimidine ribonucleotide biosynthesis, UMP => UDP/UTP,CDP/CTP (M00052)
  Deoxyribonucleotide biosynthesis, ADP/GDP/CDP/UDP => dATP/dGTP/dCTP/dUTP (M00053)
